Cardiolipin Biosynthesis CL(18:1(9Z)/16:0/20:4(5Z,8Z,11Z,14Z)/20:5(5Z,8Z,11Z,14Z,17Z)) (SMP0652052)

Organism: Rattus norvegicus
Category: Metabolite Pathway / Metabolic
Propagated by homology from S

Description:
Cardiolipin (CL) is an important component of the inner mitochondrial membrane where it constitutes about 20% of the total lipid composition. It is essential for the optimal function of numerous enzymes that are involved in mitochondrial energy metabolism (Wikipedia). Cardiolipin biosynthesis occurs mainly in the mitochondria, but there also exists an alternative synthesis route for CDP-diacylglycerol that takes place in the endoplasmic reticulum. This second route may supplement this pathway. All membrane-localized enzymes are coloured dark green in the image. First, dihydroxyacetone phosphate (or glycerone phosphate) from glycolysis is used by the cytosolic enzyme glycerol-3-phosphate dehydrogenase [NAD(+)] to synthesize sn-glycerol 3-phosphate. Second, the mitochondrial outer membrane enzyme glycerol-3-phosphate acyltransferase esterifies an acyl-group to the sn-1 position of sn-glycerol 3-phosphate to form 1-acyl-sn-glycerol 3-phosphate (lysophosphatidic acid or LPA). Third, the enzyme 1-acyl-sn-glycerol-3-phosphate acyltransferase converts LPA into phosphatidic acid (PA or 1,2-diacyl-sn-glycerol 3-phosphate) by esterifying an acyl-group to the sn-2 position of the glycerol backbone. PA is then transferred to the inner mitochondrial membrane to continue cardiolipin synthesis. Fourth, magnesium-dependent phosphatidate cytidylyltransferase catalyzes the conversion of PA into CDP-diacylglycerol. Fifth, CDP-diacylglycerol--glycerol-3-phosphate 3-phosphatidyltransferase synthesizes phosphatidylglycerophosphate (PGP). Sixth, phosphatidylglycerophosphatase and protein-tyrosine phosphatase dephosphorylates PGP to form phosphatidylglycerol (PG). Last, cardiolipin synthase catalyzes the synthesis of cardiolipin by transferring a phosphatidyl group from a second CDP-diacylglycerol to PG. It requires a divalent metal cation cofactor.

References:
PMID 15057822, PMID 22673903, PMID 15489334, PMID 15632090